Lactobacillus delbrueckii subsp. bulgaricus CNCM I-1632 (Tjmoutinho/Lactobacillus): Vitamin B6 metabolism
Organism: Lactobacillus delbrueckii subsp. bulgaricus
7 reactions and 5 genes.
The model file names no subsystems; reactions are grouped by the subsystem or pathway that their identifiers have in BiGG, VMH, KEGG or MetaCyc, so a group may be only a fragment of its pathway.

reaction | equation | compartment | EC | gene rule | PMID
D-erythrose 4-phosphate:NAD+ oxidoreductase | H2O + NAD + D-Erythrose4-phosphate → NADH + 2 H+ + 4-Phosphoerythronate | cytosol | 1.2.1.72 | 1042399_._3_._peg_._442 | -
ATP:pyridoxal 5'-phosphotransferase | ATP + Pyridoxal ⇌ ADP + Pyridoxal phosphate + H+ | cytosol | 2.7.1.35 | 1042399_._3_._peg_._1818 or 1042399_._3_._peg_._1706 | -
O-Phospho-4-hydroxy-L-threonine phospho-lyase (adding water) | H2O + 4-(Phosphonooxy)-threonine → Phosphate + 4-Hydroxy-L-threonine | cytosol | 4.2.3.1 | 1042399_._3_._peg_._1705 | -
ATP:pyridoxine 5'-phosphotransferase | ATP + Pyridoxol ⇌ ADP + H+ + Pyridoxine phosphate | cytosol | 2.7.1.-, 2.7.1.35 | 1042399_._3_._peg_._1818 or 1042399_._3_._peg_._1706 | -
ATP:pyridoxal 5'-phosphotransferase | ATP + PM ⇌ ADP + H+ + Pyridoxamine phosphate | cytosol | 2.7.1.35 | 1042399_._3_._peg_._1818 or 1042399_._3_._peg_._1706 | -
O-Phospho-4-hydroxy-L-threonine:2-oxoglutarate aminotransferase | 2-Oxoglutarate + 4-(Phosphonooxy)-threonine ⇌ L-Glutamate + 2-Oxo-3-hydroxy-4-phosphobutanoate | cytosol | 2.6.1.52 | 1042399_._3_._peg_._777 | -
Pyridoxal 5-phosphate synthase | L-Glutamine + Glyceraldehyde3-phosphate + D-Ribulose5-phosphate → 3 H2O + Phosphate + Pyridoxal phosphate + L-Glutamate + H+ | cytosol | - | - | -